One subsystem of Generic genome-scale metabolic model of Homo sapiens (saracardoso/Metabolic_Models), a genome-scale metabolic model of Homo sapiens: 22 reactions and 11 genes.

- 3-oxo-10(R)-hydroxy-octadeca-(6E,8E,12Z)-trienoate + CoA => 8(R)-hydroxy-hexadeca-(4E,6E,10Z)-trienoate + acetyl-CoA in the mitochondria. HMR_1174 (EC 2.3.1.16, 1.1.1.211), encoded by HADHA and HADHB and ACAA2. PMID 11356170.
- 8(R)-hydroxy-hexadeca-(4E,6E,10Z)-trienoate + O2 => 8(R)-hydroxy-hexadeca-(2E,4E,6E,10Z)-tetraenoate + H2O2 in the mitochondria. HMR_1175 (EC 1.3.3.6), encoded by ACOX3 or ACOX1. PMID 11356170.
- 8(R)-hydroxy-hexadeca-(2E,4E,6E,10Z)-tetraenoate + H+ + NADPH => 8(R)-hydroxy-hexadeca-(2E,6E,10Z)-trienoate + NADP+ in the mitochondria. HMR_1176 (EC 1.3.1.34), encoded by DECR1 or DECR2. PMID 11356170.
- 8(R)-hydroxy-hexadeca-(2E,6E,10Z)-trienoate + H2O => 3(S),8(R)-dihydroxy-(6E,10Z)-hexadecadienoate in the mitochondria. HMR_1177 (EC 4.2.1.17), encoded by HADHA and EHHADH and ECHS1. PMID 11356170.
- 3(S),8(R)-dihydroxy-(6E,10Z)-hexadecadienoate + NAD+ => 3-oxo-8(R)-hydroxy-hexadeca-(6E,10Z)-dienoate + H+ + NADH in the mitochondria. HMR_1178 (EC 1.1.1.35, 1.1.1.211), encoded by HSD17B10 and HADHA and HADH. PMID 11356170.
- 3-oxo-8(R)-hydroxy-hexadeca-(6E,10Z)-dienoate + CoA => 6(R)-hydroxy-tetradeca-(4E,8Z)-dienoate + acetyl-CoA in the mitochondria. HMR_1179 (EC 2.3.1.16, 1.1.1.211), encoded by HADHA and HADHB and ACAA2. PMID 11356170.
- 6(R)-hydroxy-tetradeca-(4E,8Z)-dienoate + O2 => 6(R)-hydroxy-tetradeca-(2E,4E,8Z)-trienoate + H2O2 in the mitochondria. HMR_1180 (EC 1.3.3.6), encoded by ACOX3 or ACOX1. PMID 11356170.
- 6(R)-hydroxy-tetradeca-(2E,4E,8Z)-trienoate + H+ + NADPH <=> 6(R)-hydroxy-tetradeca-(2E,8Z)-dienoate + NADP+ in the mitochondria. HMR_1181 (EC 1.3.1.34), encoded by DECR1 or DECR2. PMID 11356170.
- 6(R)-hydroxy-tetradeca-(2E,8Z)-dienoate + H2O => 3(S),6(R)-dihydroxy-tetradec-(8Z)-enoate in the mitochondria. HMR_1182 (EC 4.2.1.17), encoded by HADHA and EHHADH and ECHS1. PMID 11356170.
- 3(S),6(R)-dihydroxy-tetradec-(8Z)-enoate + NAD+ => 3-oxo-6(R)-hydroxy-tetradec-8-cis-enoate + H+ + NADH in the mitochondria. HMR_1183 (EC 1.1.1.35, 1.1.1.211), encoded by HSD17B10 and HADHA and HADH. PMID 11356170.
- 3-oxo-6(R)-hydroxy-tetradec-8-cis-enoate + CoA => 4(R)-hydroxy-dodec-(6Z)-enoate + acetyl-CoA in the mitochondria. HMR_1184 (EC 2.3.1.16, 1.1.1.211), encoded by HADHA and HADHB and ACAA2. PMID 11356170.
- 3-oxo-8(S)-hydroxy-hexadeca-(6E,10Z)-dienoate + CoA <=> 6(S)-hydroxy-tetradeca-(4E,8Z)-dienoate + acetyl-CoA in the mitochondria. HMR_1221 (EC 2.3.1.16, 1.1.1.211), encoded by HADHA and HADHB and ACAA2. PMID 11356170.
- 6(S)-hydroxy-tetradeca-(4E,8Z)-dienoate + O2 => 6(S)-hydroxy-tetradeca-(2E,4E,8Z)-trienoate + H2O2 in the mitochondria. HMR_1223 (EC 1.3.3.6), encoded by ACOX3 or ACOX1. PMID 11356170.
- 6(S)-hydroxy-tetradeca-(2E,4E,8Z)-trienoate + H+ + NADPH <=> 6(S)-hydroxy-tetradeca-(2E,8Z)-dienoate + NADP+ in the mitochondria. HMR_1222 (EC 1.3.1.34), encoded by DECR1 or DECR2. PMID 11356170.
- 6(S)-hydroxy-tetradeca-(2E,8Z)-dienoate + H2O => 3(S),6(S)-dihydroxy-tetradec-(8Z)-enoate in the mitochondria. HMR_1224 (EC 4.2.1.17), encoded by HADHA and EHHADH and ECHS1. PMID 11356170.
- 3(S),6(S)-dihydroxy-tetradec-(8Z)-enoate + NAD+ => 3-oxo-6(S)-hydroxy-tetradec-(8Z)-enoate + H+ + NADH in the mitochondria. HMR_1225 (EC 1.1.1.35, 1.1.1.211), encoded by HSD17B10 and HADHA and HADH. PMID 11356170.
- 3-oxo-6(S)-hydroxy-tetradec-(8Z)-enoate + CoA => 4(S)-hydroxy-dodec-(6Z)-enoate + acetyl-CoA in the mitochondria. HMR_1226 (EC 2.3.1.16, 1.1.1.211), encoded by HADHA and HADHB and ACAA2. PMID 11356170.
- 3-oxo-10(S)-hydroxy-octadeca-(6E,8E,12Z)-trienoate + CoA => 8(S)-hydroxy-hexadeca-(4E,6E,10Z)-trienoate + acetyl-CoA in the mitochondria. HMR_1216 (EC 2.3.1.16, 1.1.1.211), encoded by HADHA and HADHB and ACAA2. PMID 11356170.
- 8(S)-hydroxy-hexadeca-(4E,6E,10Z)-trienoate + O2 => 8(S)-hydroxy-hexadeca-(2E,4E,6E,10Z)-tetraenoate + H2O2 in the mitochondria. HMR_1217 (EC 1.3.3.6), encoded by ACOX3 or ACOX1. PMID 11356170.
- 8(S)-hydroxy-hexadeca-(2E,4E,6E,10Z)-tetraenoate + H+ + NADPH => 8(S)-hydroxy-hexadeca-(2E,6E,10Z)-trienoate + NADP+ in the mitochondria. HMR_1218 (EC 1.3.1.34), encoded by DECR1 or DECR2. PMID 11356170.
- 3(S),8(S)-dihydroxy-(6E,10Z)-hexadecadienoate <=> 8(S)-hydroxy-hexadeca-(2E,6E,10Z)-trienoate + H2O in the mitochondria. HMR_1219 (EC 4.2.1.17), encoded by HADHA and EHHADH and ECHS1. PMID 11356170.
- 3(S),8(S)-dihydroxy-(6E,10Z)-hexadecadienoate + NAD+ <=> 3-oxo-8(S)-hydroxy-hexadeca-(6E,10Z)-dienoate + H+ + NADH in the mitochondria. HMR_1220 (EC 1.1.1.35, 1.1.1.211), encoded by HSD17B10 and HADHA and HADH. PMID 11356170.

Subsystem: Beta oxidation of poly-unsaturated fatty acids (mitochondrial)